One subsystem of SRR9221913.asm1 (Gibbons-Lab/2021_microbiome_course_data), a genome-scale metabolic model of an organism or community that the file does not name: 4 reactions and 5 genes.
The model file names no subsystems; reactions are grouped by the subsystem or pathway that their identifiers have in BiGG, VMH, KEGG or MetaCyc, so a group may be only a fragment of its pathway.

1. Malic enzyme (NAD), EC 1.1.1.38, 1.1.1.39
   L-Malate + NAD+ -> CO2 + NADH + Pyruvate  (cytosol)
   Genes: k141_47_5

2. Malic enzyme (NADP), EC 1.1.1.40
   L-Malate + NADP+ -> CO2 + NADPH + Pyruvate  (cytosol)
   Genes: k141_47_5

3. Inorganic diphosphatase, EC 3.6.1.1
   H2O + Diphosphate -> H+ + 2 Phosphate  (cytosol)
   Genes: k141_19_108 or k141_52_303 or k141_52_335 or k141_53_71

4. Inorganic triphosphatase, EC 3.6.1.25
   H2O + Inorganic triphosphate -> H+ + Phosphate + Diphosphate  (cytosol)
   Genes: k141_52_303 or k141_53_71

Genes: k141_47_5, k141_19_108, k141_52_303, k141_52_335, k141_53_71

Subsystem: Anaplerotic Reactions